model_modified (SysBioChalmers/EnzymeConstrained_humanModels): Transport reactions (part 8 of 9)
Organism: Homo sapiens
1760 reactions and 344 genes.

- H+ [extracellular] + 2-oxobutyrate [extracellular] <=> 2-oxobutyrate [cytosol] + H+ [cytosol]. Transport by Monocarboxylate Transporter-2 into Extracellular Space, encoded by SLC16A7. PMID 9786900.
- 2-oxobutyrate [cytosol] + H+ [cytosol] => 2-oxobutyrate [mitochondria] + H+ [mitochondria]. HMR_5348, encoded by SLC16A7 or SLC16A3 or SLC16A1 or SLC16A4 or SLC16A5. PMID 12107270, 12739169, 12829793, 17245649, 18375207, 8476015, 8557697, 9786900.
- 2-oxobutyrate [mitochondria] + H+ [inner mitochondria] => 2-oxobutyrate [cytosol] + H+ [mitochondria]. HMR_5349, encoded by SLC16A7 or SLC16A3 or SLC16A1 or SLC16A4 or SLC16A5. PMID 17603022, 6240978, 7876265.
- ATP [cytosol] + H2O [cytosol] + protoporphyrin [cytosol] => ADP [cytosol] + H+ [cytosol] + Pi [cytosol] + protoporphyrin [extracellular]. Transport by ABCg2 into Extracellular Space (EC 3.6.3.44), encoded by ABCG2. PMID 20705604.
- H+ [cytosol] + tyramine [cytosol] <=> H+ [extracellular] + tyramine [extracellular]. Tyraminium Proton Symport, Cytosol (EC 3.6.3.44), encoded by SLC29A4. PMID 16099839.
- tyramine [cytosol] <=> tyramine [extracellular]. Tyraminium Transport, Cytosol (EC 3.6.3.44), encoded by SLC22A3. PMID 16722235.
- H+ [cytosol] + tryptamine [cytosol] <=> H+ [extracellular] + tryptamine [extracellular]. Tryptaminium Transport, Cytosol, encoded by SLC29A4. PMID 16099839, 22396231.
- H+ [cytosol] + N-methylsalsolinol [cytosol] <=> H+ [extracellular] + N-methylsalsolinol [extracellular]. Transport by Pmat Transporter into Extracellular Space (EC 3.6.3.44), encoded by SLC29A4. PMID 26376205.
- Na+ [extracellular] + selenomethionine [extracellular] => Na+ [cytosol] + selenomethionine [cytosol]. Transport in via Sodium Symport into Extracellular Space, encoded by SLC38A1 or SLC38A2 or SLC22A5 or SLC6A14. PMID 2723818.
- 5(S)-HEPE [cytosol] + ATP [cytosol] + H2O [cytosol] => ADP [cytosol] + H+ [cytosol] + Pi [cytosol] + 5(S)-HEPE [extracellular]. Transport (ATP-Dependent) into Extracellular Space, encoded by ABCC1 or ABCC4. PMID 18353444, 23945567.
- 5,15-DiHETE [cytosol] + ATP [cytosol] + H2O [cytosol] => ADP [cytosol] + H+ [cytosol] + Pi [cytosol] + 5,15-DiHETE [extracellular]. Transport (ATP-Dependent) into Extracellular Space (EC 3.6.3.44), encoded by ABCC1 or ABCC4. PMID 18353444, 23945567.
- 15-deoxy-prostaglandin J2 [cytosol] + ATP [cytosol] + H2O [cytosol] => ADP [cytosol] + H+ [cytosol] + Pi [cytosol] + 15-deoxy-prostaglandin J2 [extracellular]. Transport (ATP-Dependent) into Extracellular Space, encoded by ABCC1 or ABCC4. PMID 12835412, 18353444.
- 11-dehydro-thromboxane B2 [cytosol] + ATP [cytosol] + H2O [cytosol] => ADP [cytosol] + H+ [cytosol] + Pi [cytosol] + 11-dehydro-thromboxane B2 [extracellular]. Transport (ATP-Dependent) into Extracellular Space (EC 3.6.3.44), encoded by ABCC1 or ABCC4. PMID 12835412, 18353444.
- quinonoid dihydrobiopterin [extracellular] <=> quinonoid dihydrobiopterin [cytosol]. Transport by Ent1/Ent2 into Extracellular Space, encoded by SLC29A1 or SLC29A2. PMID 20956085.
- ATP [cytosol] + H2O [cytosol] + sphingosine-1-phosphate [cytosol] => ADP [cytosol] + H+ [cytosol] + Pi [cytosol] + sphingosine-1-phosphate [extracellular]. Export Mediated by ATP Binding Cassette (ABC) Transporters (EC 3.6.3.44), encoded by ABCC1.
- 1,3-diaminopropane [cytosol] <=> 1,3-diaminopropane [extracellular]. Facilitated Diffusion Through Uniport Octs Transporters into Extracellular Space, encoded by SLC22A3. PMID 23458604, 21128598.
- Na+ [extracellular] + hexadecenoylcarnitine(9) [extracellular] => hexadecenoylcarnitine(9) [cytosol] + Na+ [cytosol]. Uptake via Octn2 Transporter into Extracellular Space, encoded by SLC1A5 or SLC22A5. PMID 9685390, 11306651.
- succinate semialdehyde [mitochondria] <=> succinate semialdehyde [cytosol]. Transport of Succinic Semialdehyde, Mitochondrial, no gene assigned.
- succinate semialdehyde [cytosol] <=> succinate semialdehyde [extracellular]. Transport of Succinic Semialdehyde, Extracellular Space (EC 3.1.2.2), no gene assigned.
- 5alpha-androstane-3,17-dione [endoplasmic reticulum] + ATP [cytosol] + H2O [cytosol] => 5alpha-androstane-3,17-dione [cytosol] + ADP [cytosol] + H+ [cytosol] + Pi [cytosol]. Transport of 5Alpha-Androstane-3, 17-Dione, Endoplasmatic Reticulum, no gene assigned. PMID 15290871.
- 24-hydroxycholesterol [endoplasmic reticulum] => 24-hydroxycholesterol [cytosol]. Transport of (24S)-24-Hydroxycholesterol, Endoplasmatic Reticulum, within Lipoproteins, no gene assigned. PMID 10998465.
- cocaine [extracellular] <=> cocaine [cytosol]. Transport of Cocaine, no gene assigned.
- cocaine [cytosol] <=> cocaine [endoplasmic reticulum]. Transport of Cocaine, Endoplasmic Reticulum, no gene assigned.
- ATP [cytosol] + H2O [cytosol] + Dopamine-4-O-Glucuronide [cytosol] => ADP [cytosol] + H+ [cytosol] + Pi [cytosol] + Dopamine-4-O-Glucuronide [extracellular]. Dopamine 4-O-Glucuronide Transport (EC 3.6.3.44), encoded by ABCC1.
- ATP [cytosol] + H2O [cytosol] + Dopamine-3-O-Glucuronide [cytosol] => ADP [cytosol] + H+ [cytosol] + Pi [cytosol] + Dopamine-3-O-Glucuronide [extracellular]. Dopamine 3-O-Glucuronide Transport (EC 3.6.3.44), encoded by ABCC1. PMID 8640791.
- 5-S-glutathionyl-L-dopa [cytosol] + ATP [cytosol] + H2O [cytosol] => ADP [cytosol] + H+ [cytosol] + Pi [cytosol] + 5-S-glutathionyl-L-dopa [extracellular]. Transport of 5-S-Glutathionyl-L-Dopa (EC 3.6.3.44), encoded by RALBP1 or ABCC1. PMID 9164836.
- 5-S-glutathionyl-dopamine [cytosol] + ATP [cytosol] + H2O [cytosol] => ADP [cytosol] + H+ [cytosol] + Pi [cytosol] + 5-S-glutathionyl-dopamine [extracellular]. Transport of 5-S-Glutathionyl-Dopamine (EC 3.6.3.44), encoded by RALBP1 or ABCC1.
- GA1 [extracellular] => GA1 [lysosome]. Ganglioside Ga1 (Asialo Gm1) Endocytosis, no gene assigned.
- GD3 [extracellular] => GD3 [Golgi apparatus]. Ganglioside Gd3 Endocytosis, no gene assigned.
- Ganglioside Gm1 [extracellular] => Ganglioside Gm1 [lysosome]. Ganglioside Gm1 Endocytosis, no gene assigned.
- PC-LD pool [cytosol] <=> PC-LD pool [nucleus]. Phosphatidylcholine Scramblase, no gene assigned.
- dihydroceramide pool [cytosol] => dihydroceramide pool [Golgi apparatus]. Dihydroceramide Transport, Golgi Apparatus, no gene assigned.
- dihydroceramide pool [cytosol] => dihydroceramide pool [endoplasmic reticulum]. Dihydroceramide Transport, Endoplasmatic Reticulum, no gene assigned.
- ADP [Golgi apparatus] + ATP [cytosol] => ADP [cytosol] + ATP [Golgi apparatus]. ADP/ATP Transporter, Golgi, no gene assigned.
- GD1b [cytosol] <=> GD1b [lysosome]. Transport of Gd1B, no gene assigned.
- GD3 [lysosome] => GD3 [cytosol]. Transport of Gd3, Lysosomal, no gene assigned.
- ATP [cytosol] + H2O [cytosol] + Cholic acid-24glucuronide, CA-24G [cytosol] => ADP [cytosol] + H+ [cytosol] + Pi [cytosol] + Cholic acid-24glucuronide, CA-24G [extracellular]. Glucuronidated bile acid excretion (CA-24G), encoded by ABCC3 or ABCG2. PMID 10529008, 25210150.
- ATP [cytosol] + H2O [cytosol] + Chenodeoxycholic acid-24glucuronide, CDCA-24G [cytosol] => ADP [cytosol] + H+ [cytosol] + Pi [cytosol] + Chenodeoxycholic acid-24glucuronide, CDCA-24G [extracellular]. Glucuronidated bile acid excretion (CDCA-24G), encoded by ABCC3 or ABCG2. PMID 10529008, 25210150.
- ATP [cytosol] + H2O [cytosol] + Chenodeoxycholic acid-3glucuronide, CDCA-3G [cytosol] => ADP [cytosol] + H+ [cytosol] + Pi [cytosol] + Chenodeoxycholic acid-3glucuronide, CDCA-3G [extracellular]. Glucuronidated bile acid excretion (CDCA-3G), encoded by ABCC3 or ABCG2. PMID 10529008, 25210150.
- ATP [cytosol] + H2O [cytosol] + Deoxycholic acid-24glucuronide, CDA-24G [cytosol] => ADP [cytosol] + H+ [cytosol] + Pi [cytosol] + Deoxycholic acid-24glucuronide, CDA-24G [extracellular]. Glucuronidated bile acid excretion (DCA-24g), encoded by ABCC3 or ABCG2. PMID 10529008, 25210150.
- ATP [cytosol] + H2O [cytosol] + Deoxycholic acid-3glucuronide, CDA-3G [cytosol] => ADP [cytosol] + H+ [cytosol] + Pi [cytosol] + Deoxycholic acid-3glucuronide, CDA-3G [extracellular]. Glucuronidated bile acid excretion (DCA-3G), encoded by ABCC3 or ABCG2. PMID 10529008, 25210150.
- ATP [cytosol] + H2O [cytosol] + Hyocholic acid-24glucuronide, HCA-24G [cytosol] => ADP [cytosol] + H+ [cytosol] + Pi [cytosol] + Hyocholic acid-24glucuronide, HCA-24G [extracellular]. Glucuronidated bile acid excretion (HCA-24G), encoded by ABCC3 or ABCG2. PMID 10529008, 25210150.
- ATP [cytosol] + H2O [cytosol] + Hyocholic acid-6glucuronide, HCA-6G [cytosol] => ADP [cytosol] + H+ [cytosol] + Pi [cytosol] + Hyocholic acid-6glucuronide, HCA-6G [extracellular]. Glucuronidated bile acid excretion (HCA-6G), encoded by ABCC3 or ABCG2. PMID 10529008, 25210150.
- ATP [cytosol] + H2O [cytosol] + Hyodeoxycholic acid-24glucuronide, HDCA-24G [cytosol] => ADP [cytosol] + H+ [cytosol] + Pi [cytosol] + Hyodeoxycholic acid-24glucuronide, HDCA-24G [extracellular]. Glucuronidated bile acid excretion (HDCA-24G), encoded by ABCC3 or ABCG2. PMID 10529008, 25210150.
- ATP [cytosol] + H2O [cytosol] + Hyodeoxycholic acid-6glucuronide, HDCA-6G [cytosol] => ADP [cytosol] + H+ [cytosol] + Pi [cytosol] + Hyodeoxycholic acid-6glucuronide, HDCA-6G [extracellular]. Glucuronidated bile acid excretion (HDCA-6G), encoded by ABCC3 or ABCG2. PMID 10529008, 25210150.
- ATP [cytosol] + H2O [cytosol] + Lithocholic acid-24glucuronide, CDCA-24G [cytosol] => ADP [cytosol] + H+ [cytosol] + Pi [cytosol] + Lithocholic acid-24glucuronide, CDCA-24G [extracellular]. Glucuronidated bile acid excretion (LCA-24G), encoded by ABCC3 or ABCG2. PMID 10529008, 25210150.
- ATP [cytosol] + H2O [cytosol] + Lithocholic acid-3glucuronide, CDCA-3G [cytosol] => ADP [cytosol] + H+ [cytosol] + Pi [cytosol] + Lithocholic acid-3glucuronide, CDCA-3G [extracellular]. Glucuronidated bile acid excretion (LCA-3G), encoded by ABCC3 or ABCG2. PMID 10529008, 25210150.
- H+ [inner mitochondria] => H+ [mitochondria]. Htmi, encoded by SLC25A14 or SLC25A27 or UCP2.
- fatty acid-LD-PE pool [cytosol] => fatty acid-LD-PE pool [extracellular]. HMR_10004, no gene assigned.
- heparan sulfate [Golgi apparatus] => heparan sulfate [cytosol]. HMR_10021, no gene assigned.
- biomass [cytosol] => biomass [extracellular]. HMR_10023, no gene assigned.
- O2 [cytosol] <=> O2 [mitochondria]. HMR_4898, no gene assigned.
- CO2 [cytosol] <=> CO2 [mitochondria]. HMR_4922, no gene assigned. PMID 3888072, 911815.
- O2 [cytosol] <=> O2 [peroxisome]. HMR_4900, no gene assigned.
- CoA [cytosol] <=> CoA [peroxisome]. HMR_4915, no gene assigned. PMID 14598172.
- nicotinamide [cytosol] <=> nicotinamide [extracellular]. HMR_4969, no gene assigned. PMID 17928533.
- NADP+ [peroxisome] => NADP+ [cytosol]. HMR_7777, no gene assigned.
- NADPH [cytosol] => NADPH [peroxisome]. HMR_7779, no gene assigned.
- H+ [cytosol] <=> H+ [nucleus]. HMR 1095, no gene assigned.
- H+ [cytosol] <=> H+ [Golgi apparatus]. HMR_7793, no gene assigned.
- activation-ppara [nucleus] => activation-ppara [cytosol]. HMR_0025, encoded by ME1 or TRIB3 or HMGCS1 or G0S2 or SLC27A1 or TNFRSF21 or TIAM2 or PLIN2 or NPAS2 or TXNRD1. PMID 12505311, 14999402, 19710929, 17604218, 16476485, 18288277, 16503871, 10529898, 11330046.
- activation-ppara [cytosol] => activation-ppara [nucleus]. HMR_0030, encoded by PDK4 or FAS or SREBF1 or SCD or PLTP or CBX1 or CPT1A or EHHADH or ACADM or SLC27A1 or HMGCS2 or PLIN2 or FADS1 or ACSL1 or CPT2 or ACOX1 or FABP1 or PEX11A or SLC27A4 or GPD1 or FASN or PNPLA2 or DGAT1 or PDIA2 or ACACA. PMID 12505311, 14999402, 19710929, 17604218, 16476485, 18288277, 16503871, 10529898, 11330046.
- tridecylic acid [extracellular] => tridecylic acid [cytosol]. HMR 0191, encoded by SLC27A1 or SLC27A3 or FABP1 or FABP5 or SLC27A4 or FABP6.
- myristic acid [extracellular] => myristic acid [cytosol]. HMR_0195, encoded by SLC27A1 or SLC27A3 or FABP1 or FABP5 or SLC27A4 or FABP6. PMID 12856180, 12883891, 11023036, 1554704, 18021224, 4553030, 793184, 8725559, 8781017, 12739169.
- physeteric acid [extracellular] => physeteric acid [cytosol]. HMR 0208, encoded by SLC27A1 or SLC27A3 or FABP1 or FABP5 or SLC27A4 or FABP6.
- pentadecylic acid [extracellular] => pentadecylic acid [cytosol]. HMR_0212, encoded by SLC27A1 or SLC27A3 or FABP1 or FABP5 or SLC27A4 or FABP6.
- palmitate [extracellular] => palmitate [cytosol]. HMR_0216, encoded by SLC27A1 or SLC27A3 or FABP1 or FABP5 or SLC27A4 or FABP6. PMID 12883891, 12856180, 11023036, 1554704, 18021224, 4553030, 793184, 8725559, 8781017, 12739169.
- ATP [cytosol] + H2O [cytosol] + palmitate [cytosol] => ADP [cytosol] + H+ [cytosol] + palmitate [peroxisome] + Pi [cytosol]. ATP-Binding Cassette (ABC) Tcdb:3.A.1.203.3, encoded by ABCD1. PMID 18619829.
- palmitate [peroxisome] => palmitate [cytosol]. HMR_9678, no gene assigned.
- palmitolate [extracellular] => palmitolate [cytosol]. HMR_0225, encoded by SLC27A1 or SLC27A3 or FABP1 or FABP5 or SLC27A4 or FABP6. PMID 12856180, 12883891, 11023036, 1554704, 18021224, 4553030, 793184, 8725559, 8781017, 12739169.
- L-carnitine [mitochondria] + palmitolate [cytosol] <=> L-carnitine [cytosol] + palmitolate [mitochondria]. Transport of Hexadecenoate (N-C16:1) via Carnitine Antiport, Mitochondrial (EC 2.7.1.91), no gene assigned. PMID 22041191.
- L-carnitine [cytosol] <=> L-carnitine [extracellular]. HMR_8676, encoded by SLC22A5.
- L-carnitine [extracellular] + Na+ [extracellular] => L-carnitine [cytosol] + Na+ [cytosol]. HMR_8677, encoded by SLC22A5.
- butyryl-CoA [mitochondria] + L-carnitine [cytosol] <=> butyryl-CoA [cytosol] + L-carnitine [mitochondria]. HMR_0158, encoded by TAFAZZIN or LPCAT3 or LPGAT1 or MBOAT7 or ESCO1 or EGFR or OXSM or AGPAT3 or SLC33A1 or ELOVL6 or ESCO2 or LPCAT4 or HYAL3. PMID 14598172, 6361812, 8132483.
- L-carnitine [cytosol] => L-carnitine [mitochondria]. HMR_2590, encoded by SLC25A20 or SLC22A5. PMID 10460205, 1296165, 16288981, 17466261, 2199597, 6219439, 6361812, 8353366.
- L-carnitine [cytosol] <=> L-carnitine [peroxisome]. HMR_3026, encoded by SLC22A5. PMID 10460205, 1296165, 16288981, 17466261, 2199597, 6219439, 6361812, 8353366.
- butyryl-CoA + L-carnitine <=> CoA + O-butanoylcarnitine in the peroxisome. Esterification of Butyrylcoa to Butyrylcarnitine for Transport, encoded by CROT. PMID 11356164.
- O-butanoylcarnitine [peroxisome] <=> O-butanoylcarnitine [cytosol]. Transport of Bytyrylcarnitine from Peroxisomes, encoded by SLC25A20.
- O-butanoylcarnitine [cytosol] <=> O-butanoylcarnitine [mitochondria]. Transport of Bytyrylcarnitine into Mitochondrial Matrix, encoded by SLC25A20.
- hexanoyl-CoA + L-carnitine <=> CoA + Hexanoyl Carnitine in the peroxisome. Esterification of Of Hexanoylcoa for Transport into Cytosol, encoded by CROT.
- Hexanoyl Carnitine [peroxisome] <=> Hexanoyl Carnitine [cytosol]. Transport of Hexanoylcarnitine into Cytosol, encoded by SLC25A20.
- L-carnitine [cytosol] <=> L-carnitine [endoplasmic reticulum]. HMR_2777, encoded by SLC22A5. PMID 10460205, 1296165, 16288981, 17466261, 2199597, 6219439, 6361812, 8353366.
- margaric acid [extracellular] => margaric acid [cytosol]. HMR_0236, encoded by SLC27A1 or SLC27A3 or FABP1 or FABP5 or SLC27A4 or FABP6.
- stearate [extracellular] => stearate [cytosol]. HMR_0248, encoded by SLC27A1 or SLC27A3 or FABP1 or FABP5 or SLC27A4 or FABP6. PMID 12883891, 12856180, 11023036, 1554704, 18021224, 4553030, 793184, 8725559, 8781017, 12739169.
- oleate [extracellular] => oleate [cytosol]. HMR_0262, encoded by SLC27A1 or SLC27A3 or FABP1 or FABP5 or SLC27A4 or FABP6. PMID 12883891, 12856180, 11023036, 1554704, 18021224, 4553030, 793184, 8725559, 8781017, 12739169.
- 2 oleate [cytosol] <=> 2 oleate [endoplasmic reticulum]. Transport of Octadecenoyl Coeznyme A into the Enterocytes, encoded by FABP1. PMID 9555061, 9054409, 9082452.
- nonadecylic acid [extracellular] => nonadecylic acid [cytosol]. HMR 0278, encoded by SLC27A1 or SLC27A3 or FABP1 or FABP5 or SLC27A4 or FABP6.
- mead acid [extracellular] => mead acid [cytosol]. HMR 0304, encoded by SLC27A1 or SLC27A3 or FABP1 or FABP5 or SLC27A4 or FABP6.
- tricosanoic acid [extracellular] => tricosanoic acid [cytosol]. HMR 0326, encoded by SLC27A1 or SLC27A3 or FABP1 or FABP5 or SLC27A4 or FABP6.
- nervonic acid [extracellular] => nervonic acid [cytosol]. HMR_0336, encoded by SLC27A1 or SLC27A3 or FABP1 or FABP5 or SLC27A4 or FABP6.
- ATP [cytosol] + H2O [cytosol] + nervonic acid [cytosol] => ADP [cytosol] + nervonic acid [extracellular] + Pi [cytosol]. HMR_0339, encoded by ABCA1.
- Na+ [extracellular] + nervonic acid [extracellular] => Na+ [cytosol] + nervonic acid [cytosol]. HMR_8947 (EC 6.2.1.-), encoded by SLC27A1 or SLC27A3 or SLC27A4.
- ATP [cytosol] + H2O [cytosol] + nervonic acid [extracellular] => ADP [cytosol] + H+ [cytosol] + nervonic acid [cytosol] + Pi [cytosol]. Transport of 15-Tetracosenoate, Diffusion, encoded by SLC27A5 or SLC27A1 or SLC27A2 or SLC27A3 or SLC27A4. PMID 16868315, 17901542, 17495600.
- ximenic acid [extracellular] => ximenic acid [cytosol]. HMR 0344, encoded by SLC27A1 or SLC27A3 or FABP1 or FABP5 or SLC27A4 or FABP6.
- linolenate [extracellular] => linolenate [cytosol]. HMR_0348, encoded by SLC27A1 or SLC27A3 or FABP1 or FABP5 or SLC27A4 or FABP6. PMID 12883891, 12856180, 11023036, 1554704, 18021224, 4553030, 793184, 8725559, 8781017, 12739169.
- stearidonic acid [extracellular] => stearidonic acid [cytosol]. HMR_0352, encoded by SLC27A1 or SLC27A3 or FABP1 or FABP5 or SLC27A4 or FABP6.
- omega-3-arachidonic acid [extracellular] => omega-3-arachidonic acid [cytosol]. HMR_0356, encoded by SLC27A1 or SLC27A3 or FABP1 or FABP5 or SLC27A4 or FABP6.
- glycerol [cytosol] <=> glycerol [extracellular]. HMR_0444, encoded by AQP3 or AQP7B. PMID 9124577.
- glycerol [extracellular] + H2O [extracellular] <=> glycerol [cytosol] + H2O [cytosol]. Water And Glycerol Transport by Aqp, encoded by AQP3.
- glycerol [cytosol] <=> glycerol [mitochondria]. HMR_0446, no gene assigned. PMID 9124577.
- fructose [cytosol] <=> fructose [extracellular]. HMR_4321, encoded by SLC2A9 or SLC2A11 or SLC2A8. PMID 12750891.
- fructose [extracellular] + Na+ [extracellular] => fructose [cytosol] + Na+ [cytosol]. HMR_8872, encoded by SLC5A9.
- adenosine [cytosol] + inosine [extracellular] <=> adenosine [extracellular] + inosine [cytosol]. HMR_4844 (EC 2.3.1.85), encoded by FASN. PMID 1550832, 8438778.
- adenosine [extracellular] + Na+ [extracellular] => adenosine [cytosol] + Na+ [cytosol]. HMR_4845, encoded by SLC28A3. PMID 12856181, 10772724.
- adenosine [cytosol] <=> adenosine [extracellular]. HMR_5032, encoded by SLC29A1 or SLC29A4 or SLC29A2. PMID 12838422, 12006583, 14747464, 16595656, 17187757, 17279066, 7479738.
- adenosine [extracellular] + 2 Na+ [extracellular] => adenosine [cytosol] + 2 Na+ [cytosol]. HMR_6355, encoded by SLC28A3. PMID 12856181.
- adenosine [cytosol] <=> adenosine [mitochondria]. HMR_5031, encoded by SLC29A1. PMID 12838422, 12006583, 14747464, 16595656, 17187757, 17279066, 7479738.
- adenosine [cytosol] <=> adenosine [lysosome]. HMR_7714, encoded by SLC29A3.
- adenosine [extracellular] + H+ [extracellular] <=> adenosine [cytosol] + H+ [cytosol]. Adenosine Transport Cnt3, encoded by SLC29A4 or SLC28A3.
- inosine [cytosol] <=> inosine [extracellular]. HMR_5042, encoded by SLC29A1 or SLC29A2. PMID 12838422, 12006583, 14747464, 16595656, 17187757, 17279066, 7479738.
- inosine [extracellular] + Na+ [extracellular] => inosine [cytosol] + Na+ [cytosol]. HMR_6353, encoded by SLC28A3. PMID 12856181, 10772724.
- H+ [extracellular] + inosine [extracellular] <=> H+ [cytosol] + inosine [cytosol]. Inosine Transport in via Proton Symport, Reversible, encoded by SLC28A3.
- inosine [extracellular] + 2 Na+ [extracellular] => inosine [cytosol] + 2 Na+ [cytosol]. HMR_6357, encoded by SLC28A3. PMID 12856181.
- galactose [cytosol] <=> galactose [extracellular]. HMR_4858, encoded by SLC2A1 or SLC2A8 or SLC2A10. PMID 11780753, 11882499, 12750891, 16669350, 1701966, 3399500.
- galactose [extracellular] + Na+ [extracellular] => galactose [cytosol] + Na+ [cytosol]. HMR_8876, encoded by SLC5A9.
- galactose [extracellular] + 2 H+ [extracellular] <=> galactose [cytosol] + 2 H+ [cytosol]. D-Galactose Transport via Proton Symport (EC 2.4.1.92), encoded by SLC5A1. PMID 11024018, 11034615, 12748858, 2490366, 8063771.
- galactose [extracellular] + 2 Na+ [extracellular] => galactose [cytosol] + 2 Na+ [cytosol]. HMR_8877, encoded by SLC5A1.
- ATP [cytosol] + galactose [extracellular] + H2O [cytosol] + 2 Na+ [extracellular] => ADP [cytosol] + galactose [cytosol] + H+ [cytosol] + 2 Na+ [cytosol] + Pi [cytosol]. Transport of D-Galactose from Extracellular Space to Cytosol of Mucosal Cells in Small Intestine, encoded by SLC5A1. PMID 20522896, 14642859.
- inositol [cytosol] <=> inositol [extracellular]. HMR_4861, encoded by SLC2A13. PMID 10785372, 1313850, 1992775, 3085711, 7822436, 8240303.
- inositol [extracellular] + Na+ [extracellular] => inositol [cytosol] + Na+ [cytosol]. HMR_8911, encoded by SLC5A3.
- inositol [cytosol] => inositol [endoplasmic reticulum]. HMR_4860, no gene assigned. PMID 10785372, 1313850, 1992775, 3085711, 7822436, 8240303.
- inositol [extracellular] + 2 Na+ [extracellular] => inositol [cytosol] + 2 Na+ [cytosol]. HMR_8912, encoded by SLC5A3.
- mannose [cytosol] <=> mannose [extracellular]. HMR_4973, encoded by SLC2A1. PMID 12750891.
- mannose [extracellular] + Na+ [extracellular] => mannose [cytosol] + Na+ [cytosol]. HMR_4975, encoded by SLC5A9.
- creatine [cytosol] <=> creatine [extracellular]. HMR_4992, encoded by SLC6A8. PMID 11165387, 12110547, 12145274, 15918910, 3896131, 9386672.
- creatine [extracellular] + 2 Na+ [extracellular] => creatine [cytosol] + 2 Na+ [cytosol]. HMR_8429, encoded by SLC6A8.
- cytidine [cytosol] <=> cytidine [extracellular]. HMR_5003, encoded by SLC29A1 or SLC29A2. PMID 12838422, 12006583, 14747464, 16595656, 17187757, 17279066, 7479738.
- cytidine [extracellular] + 2 Na+ [extracellular] => cytidine [cytosol] + 2 Na+ [cytosol]. HMR_6361, encoded by SLC28A3. PMID 12856181.
- cytidine [cytosol] <=> cytidine [lysosome]. HMR_7722, encoded by SLC29A3.
- cytidine [extracellular] + H+ [extracellular] <=> cytidine [cytosol] + H+ [cytosol]. Cytidine Transport in via Proton Symport, Reversible, encoded by SLC28A3.
- deoxyuridine [cytosol] <=> deoxyuridine [extracellular]. HMR_5008, encoded by SLC29A1 or SLC29A2. PMID 12838422, 12006583, 14747464, 16595656, 17187757, 17279066, 7479738.
- deoxyuridine [extracellular] + Na+ [extracellular] => deoxyuridine [cytosol] + Na+ [cytosol]. HMR_6352, encoded by SLC28A3. PMID 12856181, 10772724.
- deoxyuridine [extracellular] + 2 Na+ [extracellular] => deoxyuridine [cytosol] + 2 Na+ [cytosol]. HMR 6362, encoded by SLC28A3. PMID 12856181.
- glucose [cytosol] <=> glucose [extracellular]. HMR_5029, encoded by SLC2A9 or SLC2A1 or SLC2A11 or SLC2A8 or SLC2A12 or SLC2A6 or SLC2A10. PMID 11780753, 11780754, 11882499, 16314530, 16669350, 9770484.
- glucose [extracellular] + Na+ [extracellular] => glucose [cytosol] + Na+ [cytosol]. HMR_5450, encoded by SLC5A9. PMID 12748858.
- glucose [cytosol] <=> glucose [Golgi apparatus]. HMR_7675, encoded by SLC2A1.
- glucose [cytosol] <=> glucose [endoplasmic reticulum]. HMR_5027, encoded by SLC2A1. PMID 11780753, 11780754, 11882499, 16314530, 16669350, 9770484.
- glucose [extracellular] + 2 H+ [extracellular] <=> glucose [cytosol] + 2 H+ [cytosol]. Transport of D-Glucose  via Proton Symport (EC 3.2.1.50), encoded by SLC5A1. PMID 11024018, 11034615, 12748858, 2490366, 8063771.
- glucose [extracellular] + 2 Na+ [extracellular] => glucose [cytosol] + 2 Na+ [cytosol]. HMR_8884, encoded by SLC5A1.
- ATP [cytosol] + glucose [extracellular] + H2O [cytosol] + 2 Na+ [extracellular] => ADP [cytosol] + glucose [cytosol] + H+ [cytosol] + 2 Na+ [cytosol] + Pi [cytosol]. Transport of D-Glucose from Extracellular Space to Cytosol of Mucosal Cells in Small Intestine, encoded by SLC5A1. PMID 20522896, 14642859.
- thymidine [cytosol] <=> thymidine [extracellular]. HMR_5034, encoded by SLC29A1 or SLC29A2. PMID 12838422, 12006583, 14747464, 16595656, 17187757, 17279066, 7479738.
- 2 Na+ [extracellular] + thymidine [extracellular] => 2 Na+ [cytosol] + thymidine [cytosol]. HMR_6356, encoded by SLC28A3. PMID 12856181.
- thymidine [cytosol] <=> thymidine [mitochondria]. HMR_5033, encoded by SLC29A1. PMID 12838422, 12006583, 14747464, 16595656, 17187757, 17279066, 7479738.
- thymidine [cytosol] <=> thymidine [lysosome]. HMR_7726, encoded by SLC29A3.
- H+ [extracellular] + thymidine [extracellular] <=> H+ [cytosol] + thymidine [cytosol]. Thymidine Transport in via Proton Symport Reversible, encoded by SLC28A3.
- uridine [cytosol] <=> uridine [extracellular]. HMR_5035, encoded by SLC29A1 or SLC29A2. PMID 12838422, 12006583, 14747464, 16595656, 17187757, 17279066, 7479738.
- 2 Na+ [extracellular] + uridine [extracellular] => 2 Na+ [cytosol] + uridine [cytosol]. HMR_6358, encoded by SLC28A3. PMID 12856181.
- uridine [cytosol] <=> uridine [mitochondria]. HMR_7719, encoded by SLC29A1.
- uridine [cytosol] <=> uridine [lysosome]. HMR_7718, encoded by SLC29A3.
- H+ [extracellular] + uridine [extracellular] <=> H+ [cytosol] + uridine [cytosol]. Uridine Transport in via Proton Symport Reversible, encoded by SLC28A3.
- ATP [cytosol] + H2O [cytosol] + urate [cytosol] => ADP [cytosol] + Pi [cytosol] + urate [extracellular]. HMR_5446, encoded by ABCC4. PMID 16586096.
- urate [extracellular] => urate [cytosol]. HMR_9198, encoded by SLC2A9.
- ATP [cytosol] + H2O [cytosol] + urate [cytosol] => ADP [cytosol] + H+ [cytosol] + Pi [cytosol] + urate [extracellular]. ATP-Binding Cassette (ABC) Tcdb:3.A.1.208.7 (EC 2.3.1.86), encoded by ABCC4. PMID 16586096.
- Fe2+ [extracellular] + H+ [extracellular] => Fe2+ [cytosol] + H+ [cytosol]. HMR_5987, encoded by SLC11A2 or SLC40A1. PMID 14530970.
- Fe2+ [cytosol] => Fe2+ [extracellular]. HMR_9197, encoded by SLC40A1.
- Fe2+ [cytosol] => Fe2+ [mitochondria]. HMR_5420, encoded by SLC25A37 or SLC25A28.
- H+ [extracellular] + zinc [extracellular] => H+ [cytosol] + zinc [cytosol]. HMR_5989, encoded by SLC7A6 or SLC39A14 or SLC11A2 or SLC39A8 or SLC39A5 or SLC39A6 or SLC39A3 or SLC39A1 or SLC39A4 or SLC39A10. PMID 14530970.
- zinc [cytosol] => zinc [extracellular]. HMR_6370, encoded by SLC30A1. PMID 12748859.
- deoxyinosine [extracellular] + Na+ [extracellular] => deoxyinosine [cytosol] + Na+ [cytosol]. HMR_6354, encoded by SLC28A3. PMID 12856181, 10772724.
- deoxyinosine [cytosol] => deoxyinosine [extracellular]. HMR_6369, encoded by SLC29A1 or SLC29A2. PMID 12838422, 12006583, 14747464, 16595656, 17187757, 17279066, 7479738.
- deoxyinosine [extracellular] + 2 Na+ [extracellular] => deoxyinosine [cytosol] + 2 Na+ [cytosol]. HMR 6365, encoded by SLC28A3. PMID 12856181.
- deoxyguanosine [extracellular] + 2 Na+ [extracellular] => deoxyguanosine [cytosol] + 2 Na+ [cytosol]. HMR 6359, encoded by SLC28A3. PMID 12856181.
- deoxyguanosine [cytosol] <=> deoxyguanosine [extracellular]. HMR_6366, encoded by SLC29A1 or SLC29A2. PMID 12838422, 12006583, 14747464, 16595656, 17187757, 17279066, 7479738.
- deoxyguanosine [cytosol] => deoxyguanosine [mitochondria]. HMR_4997, encoded by SLC29A1 or SLC29A2. PMID 12006583, 16595656, 17187757, 3566277.
- deoxyadenosine [extracellular] + 2 Na+ [extracellular] => deoxyadenosine [cytosol] + 2 Na+ [cytosol]. HMR 6363, encoded by SLC28A3. PMID 12856181.
- deoxyadenosine [cytosol] <=> deoxyadenosine [extracellular]. HMR_6367, encoded by SLC29A1 or SLC29A2. PMID 12838422, 12006583, 14747464, 16595656, 17187757, 17279066, 7479738.
- deoxycytidine [extracellular] + 2 Na+ [extracellular] => deoxycytidine [cytosol] + 2 Na+ [cytosol]. HMR 6364, encoded by SLC28A3. PMID 12856181.
- deoxycytidine [cytosol] <=> deoxycytidine [extracellular]. HMR_6368, encoded by SLC29A1 or SLC29A2. PMID 12838422, 12006583, 14747464, 16595656, 17187757, 17279066, 7479738.
- deoxycytidine [cytosol] <=> deoxycytidine [mitochondria]. HMR_8475, encoded by SLC29A1 or SLC29A2. PMID 12838422, 12006583, 14747464, 16595656, 17187757, 17279066, 7479738.
- deoxycytidine [cytosol] <=> deoxycytidine [nucleus]. HMR 8476, encoded by SLC29A1 or SLC29A2. PMID 12838422, 12006583, 14747464, 16595656, 17187757, 17279066, 7479738.
- ATP [cytosol] + 2 Ca2+ [cytosol] + H2O [cytosol] => ADP [cytosol] + 2 Ca2+ [extracellular] + Pi [cytosol]. HMR_7629 (EC 3.6.3.8), encoded by ATP2C1 or ATP2B4 or ATP2C2 or ATP2B1 or ATP2A3 or ATP2A2 or ATP2A1.
- Ca2+ [extracellular] + 4 Na+ [cytosol] + NH4+ [extracellular] <=> Ca2+ [cytosol] + 4 Na+ [extracellular] + NH4+ [cytosol]. Na+/Ca2+-NH4+ Antiport, encoded by SLC24A1. PMID 10484410, 10662833, 11294880, 12379639, 14770312, 9478004.
- Ca2+ [cytosol] + K+ [cytosol] + 4 Na+ [extracellular] => Ca2+ [extracellular] + K+ [extracellular] + 4 Na+ [cytosol]. HMR_7631, encoded by SLC24A1.
- Ca2+ [cytosol] + 4 Na+ [extracellular] + NH3 [cytosol] => Ca2+ [extracellular] + 4 Na+ [cytosol] + NH3 [extracellular]. HMR_7632, encoded by SLC24A1.
- ATP [cytosol] + Ca2+ [cytosol] + H2O [cytosol] => ADP [cytosol] + Ca2+ [extracellular] + H+ [extracellular] + Pi [cytosol]. Ca ATPase (EC 3.6.3.6), encoded by ATP2B4 or ATP2B1. PMID 7876199, 8396145.
- D-aspartate [extracellular] + H+ [extracellular] + K+ [cytosol] + 3 Na+ [extracellular] => D-aspartate [cytosol] + H+ [cytosol] + K+ [extracellular] + 3 Na+ [cytosol]. HMR_7639, encoded by SLC1A1 or SLC1A7.
- D-aspartate [cytosol] <=> D-aspartate [extracellular]. D-Aspartate Transport, Extracellular, no gene assigned.
- acetone [extracellular] + H+ [extracellular] => acetone [cytosol] + H+ [cytosol]. HMR_8364, encoded by SLC16A7 or SLC16A3 or SLC16A1.
- acetone [cytosol] + H+ [inner mitochondria] => acetone [mitochondria] + H+ [mitochondria]. HMR_8365, encoded by SLC16A1.
- acetone [mitochondria] => acetone [extracellular]. Free Diffusion, no gene assigned. PMID 4358819.
- Na+ [extracellular] + palmitate [extracellular] => Na+ [cytosol] + palmitate [cytosol]. HMR_8939 (EC 6.2.1.-), encoded by SLC27A1 or SLC27A3 or SLC27A4.
- Na+ [extracellular] + oleate [extracellular] => Na+ [cytosol] + oleate [cytosol]. HMR_8940 (EC 6.2.1.-), encoded by SLC27A1 or SLC27A3 or SLC27A4.
- Na+ [extracellular] + stearate [extracellular] => Na+ [cytosol] + stearate [cytosol]. HMR_8941 (EC 6.2.1.-), encoded by SLC27A1 or SLC27A3 or SLC27A4.
- ATP [mitochondria] + dADP [cytosol] => ATP [cytosol] + dADP [mitochondria]. HMR_6332, encoded by SLC25A19. PMID 14598172.
- dADP [mitochondria] + dCDP [cytosol] <=> dADP [cytosol] + dCDP [mitochondria]. HMR_7804, encoded by SLC25A19.
- ADP [mitochondria] + dADP [cytosol] => ADP [cytosol] + dADP [mitochondria]. HMR_6335, encoded by SLC25A19. PMID 14598172.
- dADP [mitochondria] + dGDP [cytosol] <=> dADP [cytosol] + dGDP [mitochondria]. HMR_7806, encoded by SLC25A19.
- dADP [cytosol] + dUDP [mitochondria] <=> dADP [mitochondria] + dUDP [cytosol]. HMR_7812, encoded by SLC25A19.
- dADP [cytosol] + dTDP [mitochondria] <=> dADP [mitochondria] + dTDP [cytosol]. HMR_7820, encoded by SLC25A19.
- dADP [mitochondria] + dUTP [cytosol] => dADP [cytosol] + dUTP [mitochondria]. HMR_7831, encoded by SLC25A19.
- dADP [mitochondria] + dTTP [cytosol] => dADP [cytosol] + dTTP [mitochondria]. HMR_7838, encoded by SLC25A19.
- dADP [mitochondria] + dCTP [cytosol] => dADP [cytosol] + dCTP [mitochondria]. HMR_7844, encoded by SLC25A19.
- dADP [mitochondria] + dGTP [cytosol] => dADP [cytosol] + dGTP [mitochondria]. HMR_7847, encoded by SLC25A19.
- dADP [mitochondria] + dATP [cytosol] => dADP [cytosol] + dATP [mitochondria]. HMR_7854, encoded by SLC25A19.
- dTDP [cytosol] + dUDP [mitochondria] <=> dTDP [mitochondria] + dUDP [cytosol]. HMR_7808, encoded by SLC25A19.
- dGDP [cytosol] + dTDP [mitochondria] <=> dGDP [mitochondria] + dTDP [cytosol]. HMR_7818, encoded by SLC25A19.
- dGDP [cytosol] + dUDP [mitochondria] <=> dGDP [mitochondria] + dUDP [cytosol]. HMR_7810, encoded by SLC25A19.
- dCDP [mitochondria] + dGDP [cytosol] <=> dCDP [cytosol] + dGDP [mitochondria]. HMR_7824, encoded by SLC25A19.
- dCDP [cytosol] + dUDP [mitochondria] <=> dCDP [mitochondria] + dUDP [cytosol]. HMR_7814, encoded by SLC25A19.
- dCDP [cytosol] + dTDP [mitochondria] <=> dCDP [mitochondria] + dTDP [cytosol]. HMR_7822, encoded by SLC25A19.
- dATP [cytosol] + dCDP [mitochondria] => dATP [mitochondria] + dCDP [cytosol]. HMR_7830, encoded by SLC25A19.
- ADP [mitochondria] + dCDP [cytosol] => ADP [cytosol] + dCDP [mitochondria]. HMR_7825, encoded by SLC25A19.
- dCDP [mitochondria] + dUTP [cytosol] => dCDP [cytosol] + dUTP [mitochondria]. HMR_7832, encoded by SLC25A19.
- ATP [mitochondria] + dCDP [cytosol] => ATP [cytosol] + dCDP [mitochondria]. HMR_7826, encoded by SLC25A19.
- dCDP [mitochondria] + dTTP [cytosol] => dCDP [cytosol] + dTTP [mitochondria]. HMR_7840, encoded by SLC25A19.
- dCDP [mitochondria] + dCTP [cytosol] => dCDP [cytosol] + dCTP [mitochondria]. HMR_7841, encoded by SLC25A19.
- dCDP [mitochondria] + dGTP [cytosol] => dCDP [cytosol] + dGTP [mitochondria]. HMR_7852, encoded by SLC25A19.
- ATP [mitochondria] + dTDP [cytosol] => ATP [cytosol] + dTDP [mitochondria]. HMR_7815, encoded by SLC25A19.
- dTDP [mitochondria] + dUTP [cytosol] => dTDP [cytosol] + dUTP [mitochondria]. HMR_7827, encoded by SLC25A19.
- ADP [mitochondria] + dTDP [cytosol] => ADP [cytosol] + dTDP [mitochondria]. HMR_7816, encoded by SLC25A19.
- dTDP [mitochondria] + dTTP [cytosol] => dTDP [cytosol] + dTTP [mitochondria]. HMR_7836, encoded by SLC25A19.
- dATP [cytosol] + dTDP [mitochondria] => dATP [mitochondria] + dTDP [cytosol]. HMR_7848, encoded by SLC25A19.
- dGTP [cytosol] + dTDP [mitochondria] => dGTP [mitochondria] + dTDP [cytosol]. HMR_7850, encoded by SLC25A19.
- ATP [mitochondria] + dUDP [cytosol] => ATP [cytosol] + dUDP [mitochondria]. HMR_6334, encoded by SLC25A19. PMID 14598172.
- dUDP [mitochondria] + dUTP [cytosol] => dUDP [cytosol] + dUTP [mitochondria]. HMR_7828, encoded by SLC25A19.
- ADP [mitochondria] + dUDP [cytosol] => ADP [cytosol] + dUDP [mitochondria]. HMR_6337, encoded by SLC25A19. PMID 14598172.
- dTTP [cytosol] + dUDP [mitochondria] => dTTP [mitochondria] + dUDP [cytosol]. HMR_7835, encoded by SLC25A19.
- dATP [cytosol] + dUDP [mitochondria] => dATP [mitochondria] + dUDP [cytosol]. HMR_7839, encoded by SLC25A19.
- dCTP [cytosol] + dUDP [mitochondria] => dCTP [mitochondria] + dUDP [cytosol]. HMR_7842, encoded by SLC25A19.
- dGTP [cytosol] + dUDP [mitochondria] => dGTP [mitochondria] + dUDP [cytosol]. HMR_7849, encoded by SLC25A19.
- dGDP [mitochondria] + dUTP [cytosol] => dGDP [cytosol] + dUTP [mitochondria]. HMR_7829, encoded by SLC25A19.
- ATP [mitochondria] + dGDP [cytosol] => ATP [cytosol] + dGDP [mitochondria]. HMR_6333, encoded by SLC25A19. PMID 14598172.
- dGDP [mitochondria] + dTTP [cytosol] => dGDP [cytosol] + dTTP [mitochondria]. HMR_7837, encoded by SLC25A19.
- ADP [mitochondria] + dGDP [cytosol] => ADP [cytosol] + dGDP [mitochondria]. HMR_6336, encoded by SLC25A19. PMID 14598172.
- dCTP [cytosol] + dGDP [mitochondria] => dCTP [mitochondria] + dGDP [cytosol]. HMR_7843, encoded by SLC25A19.
- dGDP [mitochondria] + dGTP [cytosol] => dGDP [cytosol] + dGTP [mitochondria]. HMR_7851, encoded by SLC25A19.
- dATP [cytosol] + dGDP [mitochondria] => dATP [mitochondria] + dGDP [cytosol]. HMR_7853, encoded by SLC25A19.
- ATP [cytosol] + H2O [cytosol] + palmitoyl-CoA [cytosol] => ADP [cytosol] + palmitoyl-CoA [peroxisome] + Pi [cytosol]. HMR_3011, encoded by IDH3G or ABCD1 or SLC6A8 or SSR4 or BCAP31 or PLXNB3. PMID 18619829.
- ATP [cytosol] + H2O [cytosol] + linoleoyl-CoA [cytosol] => ADP [cytosol] + linoleoyl-CoA [peroxisome] + Pi [cytosol]. HMR_3013, encoded by IDH3G or ABCD1 or SLC6A8 or SSR4 or BCAP31 or PLXNB3. PMID 18619829.